AGORA2 Salmonella enterica subsp enterica serovar Agona str 50 E 08: Heme synthesis
Organism: Salmonella enterica subsp enterica serovar Agona str 50 E 08
9 reactions and 11 genes.

- Fe2+ + Protoporphyrin → 2 H+ + Protoheme in the cytosol. Ferrochelatase, Cytosol, encoded by SA50_RS21100.
- Farnesyl diphosphate + H2O + Protoheme → Heme O + Diphosphate in the cytosol. Heme O synthase (EC 2.5.1.-), encoded by SA50_RS21340.
- L-Glutamate 1-semialdehyde ⇌ 5-Amino-4-oxopentanoate in the cytosol. glutamate-1-semialdehyde aminotransferase (EC 5.4.3.8), encoded by SA50_RS09615.
- 2 5-Amino-4-oxopentanoate → 2 H2O + H+ + Porphobilinogen in the cytosol. Porphobilinogen Synthase (EC 4.2.1.24), encoded by SA50_RS21660.
- H2O + 4 Porphobilinogen → Hydroxymethylbilane + 4 Ammonium in the cytosol. Hydroxymethylbilane Synthase (EC 2.5.1.61, 4.3.1.8), encoded by SA50_RS16100.
- Hydroxymethylbilane → H2O + Uroporphyrinogen III in the cytosol. Uroporphyrinogen-Iii Synthase (EC 4.2.1.75), encoded by (SA50_RS16105 or WP_000025495.1) or (SA50_RS21670 or WP_000107078.1).
- 4 H+ + Uroporphyrinogen III → 4 CO2 + Coproporphyrinogen III in the cytosol. Uroporphyrinogen Decarboxylase (Uroporphyrinogen Iii) (EC 4.1.1.37), encoded by SA50_RS27560.
- Coproporphyrinogen III + 2 H+ + O2 → 2 CO2 + 2 H2O + Protoporphyrinogen IX in the cytosol. Coproporphyrinogen Oxidase (O2 Required) (EC 1.3.3.3), encoded by SA50_RS12980.
- UroporphyrinogenI + 4 H+ → 4 CO2 + Coproporphyrinogen I in the cytosol. uroporphyrinogen decarboxylase (uroporphyrinogen I) (EC 4.1.1.37), encoded by SA50_RS27560.

Genes: SA50_RS12980, SA50_RS21100, SA50_RS09615, SA50_RS21340, SA50_RS16100, SA50_RS21660, SA50_RS16105, WP_000025495.1, SA50_RS21670, WP_000107078.1, SA50_RS27560